Triacylglycerol Degradation TG(22:0/20:1(13Z)/18:3(6Z,9Z,12Z)) (SMP0014022, PW014886)

Organism: Arabidopsis thaliana
Category: Metabolite Pathway / Metabolic

Summary:
In higher plants, the primary seed storage reserve is triacylglycerol rather than carbohydrates. Thus, triacylglycerol degradation is an important pathway from which plants obtain energy for growth. First, triacylglycerol lipase, an enzyme localized to the oil body (storage vacuole) membrane, catalyzes the conversion of a triglyceride into a 1,2-diglyceride. Second, the predicted enzyme diglyceride lipase (coloured orange in the image) is theorized to catalyze the conversion of a 1,2-diglyceride iinto a 2-acylglycerol. Third, a 2-acylglycerol is spontaneously converted into a 1-monoglyceride. Fourth, acylhydrolase catalyzes the conversion of a 1-monoglyceride into glycerol. Fifth, glycerol kinase catalyzes the conversion of glycerol into glycerol 3-phosphate. Sixth, glycerol-3-phosphate dehydrogenase (coloured dark green in the image), localized to the mitochondrial inner membrane, catalyzes the conversion of glycerol 3-phosphate into glycerone phosphate.

Reactions and transport:
1. Water + TG(22:0/20:1(13Z)/18:3(6Z,9Z,12Z)) => DG(22:0/20:1(13Z)/0:0) + Gamma-Linolenic acid + Hydrogen Ion; enzyme: triacylglycerol lipase (SDP1); EC 3.1.1.3
2. DG(22:0/20:1(13Z)/0:0) + Water => Hydrogen Ion + MG(0:0/20:1(13Z)/0:0) + Behenic acid; enzyme: diglyceride lipase (?); EC 3.1.1.34/3.1.1.79
3. MG(0:0/20:1(13Z)/0:0) => MG(20:1(13Z)/0:0/0:0); spontaneous
4. Water + MG(20:1(13Z)/0:0/0:0) => Glycerol + Paullinic acid + Hydrogen Ion; enzyme: acylhydrolase (DSEL); EC 3.1.1.23
5. Glycerol + Adenosine triphosphate <=> Adenosine diphosphate + Hydrogen Ion + Glycerol 3-phosphate; enzyme: glycerol kinase (NHO1); EC 2.7.1.30
6. Transport: Glycerol 3-phosphate [Cytosol] => Glycerol 3-phosphate [Mitochondrial Inner Membrane]; transporter: glycerol 3-phosphate transporter (?)
7. Glycerol 3-phosphate + an electron-transfer quinone => Glycerone phosphate + electron-transfer quinol; enzyme: glycerol-3-phosphate dehydrogenase (SDP6); EC 1.1.5.3

Linked pathways:
diacylglycerol and triacylglycerol biosynthesis via TG(22:0/20:1(13Z)/18:3(6Z,9Z,12Z))

Proteins:
glycerol kinase (NHO1, Q9M8L4); acylhydrolase (DSEL, O49523); glycerol 3-phosphate transporter (?, Z0Z000); glycerol-3-phosphate dehydrogenase (SDP6, Q9SS48); diglyceride lipase (?, Z0Z000); triacylglycerol lipase (SDP1, Q9LZA6)

Metabolites:
Adenosine diphosphate; Adenosine triphosphate; Behenic acid; DG(22:0/20:1(13Z)/0:0); Gamma-Linolenic acid; Glycerol; Glycerol 3-phosphate; Glycerone phosphate; Hydrogen Ion; MG(0:0/20:1(13Z)/0:0); MG(20:1(13Z)/0:0/0:0); Paullinic acid; TG(22:0/20:1(13Z)/18:3(6Z,9Z,12Z)); Water; an electron-transfer quinone; electron-transfer quinol

References:
PMID 22303259, PMID 21477884, PMID 14756771, PMID 12586344, PMID 11130712, PMID 27862469, PMID 11130713